# Biosynthesis of nucleotide sugars - Porphyrobacter sp. ULC335
KEGG pathway poru01250
Organism: Porphyrobacter sp. ULC335 (Prokaryotes > Bacteria > Alphaproteobacteria > Porphyrobacter)
Derived from the reference map by orthology, which does not show that the pathway is active here.
Only part of this genome's gene assignments is listed here.
Class: Pathway map

## UDP-GlcNAc biosynthesis, prokaryotes, Fru-6P => UDP-GlcNAc (module M00909, complete in this genome)
(1) D-Fructose 6-phosphate => D-Glucosamine 6-phosphate. L-Glutamine + D-Fructose 6-phosphate <=> L-Glutamate + D-Glucosamine 6-phosphate (R00768, EC 2.6.1.16). Catalysed by glutamine---fructose-6-phosphate transaminase (isomerizing): glmS (KVF90_08705).
(2) D-Glucosamine 6-phosphate => alpha-D-Glucosamine 1-phosphate. Reaction R02060.
(3) alpha-D-Glucosamine 1-phosphate => N-Acetyl-alpha-D-glucosamine 1-phosphate. Acetyl-CoA + alpha-D-Glucosamine 1-phosphate <=> CoA + N-Acetyl-alpha-D-glucosamine 1-phosphate (R05332, EC 2.3.1.157). Catalysed by bifunctional UDP-N-acetylglucosamine pyrophosphorylase / glucosamine-1-phosphate N-acetyltransferase: glmU (KVF90_14380).
(4) N-Acetyl-alpha-D-glucosamine 1-phosphate => UDP-N-acetyl-alpha-D-glucosamine. UTP + N-Acetyl-alpha-D-glucosamine 1-phosphate <=> Diphosphate + UDP-N-acetyl-alpha-D-glucosamine (R00416, EC 2.7.7.23). Catalysed by bifunctional UDP-N-acetylglucosamine pyrophosphorylase / glucosamine-1-phosphate N-acetyltransferase: glmU.

## Further reactions
dTDP-glucose => dTDP-4-oxo-6-deoxy-D-glucose. dTDP-glucose <=> dTDP-4-oxo-6-deoxy-D-glucose + H2O (R06513, EC 4.2.1.46). Catalysed by dTDP-glucose 4,6-dehydratase: rfbB (KVF90_00485).
UDP-glucose <=> UDP-alpha-D-galactose (R00291, EC 5.1.3.2). Catalysed by UDP-glucose 4-epimerase: galE (KVF90_00185).
D-Glucose 1-phosphate => ADP-glucose. ATP + D-Glucose 1-phosphate <=> Diphosphate + ADP-glucose (R00948, EC 2.7.7.27). Catalysed by glucose-1-phosphate adenylyltransferase: glgC (KVF90_01390).

## Modules complete in this genome
UDP-GlcNAc biosynthesis, prokaryotes, Fru-6P => UDP-GlcNAc (M00909)
UDP-MurNAc biosynthesis, Fru-6P => UDP-MurNAc (M00995)
